StreptococcusLutetiensis.mdl (vicru93/Community-scale-metabolic-modelling-in-AD): Transport, extracellular
Organism: an organism or community that the file does not name
10 reactions and 14 genes.
The model file names no subsystems; reactions are grouped by the subsystem or pathway that their identifiers have in BiGG, VMH, KEGG or MetaCyc, so a group may be only a fragment of its pathway.

- NH3 [extracellular space] ⇌ NH3 [cytosol]. Ammonia transport via diffusion, encoded by REF_Streptococcus_lutetiensis_RAST.CDS.1356 and REF_Streptococcus_lutetiensis_RAST.CDS.1356_mRNA.
- H+ [extracellular space] + K+ [extracellular space] ⇌ H+ [cytosol] + K+ [cytosol]. potassium irreversible transport via proton symporter (EC 2.A.37.-.-), encoded by (REF_Streptococcus_lutetiensis_RAST.CDS.1403 and REF_Streptococcus_lutetiensis_RAST.CDS.1403_mRNA) or (REF_Streptococcus_lutetiensis_RAST.CDS.1402_mRNA and REF_Streptococcus_lutetiensis_RAST.CDS.1402).
- H+ [extracellular space] + Citrate [extracellular space] ⇌ H+ [cytosol] + Citrate [cytosol]. Transport of citrate, extracellular (EC 2.A.1.6.-), encoded by REF_Streptococcus_lutetiensis_RAST.CDS.1618 and REF_Streptococcus_lutetiensis_RAST.CDS.1618_mRNA.
- Phosphate [extracellular space] + 3 Na+ [extracellular space] → Phosphate [cytosol] + 3 Na+ [cytosol]. phosphate transport in/out via three Na+ symporter (EC 2.A.58.-.-), encoded by REF_Streptococcus_lutetiensis_RAST.CDS.338 and REF_Streptococcus_lutetiensis_RAST.CDS.338_mRNA.
- H+ [extracellular space] + HYXN [extracellular space] ⇌ H+ [cytosol] + HYXN [cytosol]. Hypoxanthine ion-coupled transport, encoded by REF_Streptococcus_lutetiensis_RAST.CDS.307_mRNA and REF_Streptococcus_lutetiensis_RAST.CDS.307.
- H+ [extracellular space] + L-Malate [extracellular space] ⇌ H+ [cytosol] + L-Malate [cytosol]. Maltose permease MAL31 (EC 2.A.56.-.-), encoded by REF_Streptococcus_lutetiensis_RAST.CDS.1618 and REF_Streptococcus_lutetiensis_RAST.CDS.1618_mRNA.
- Phosphoenolpyruvate [cytosol] + D-Fructose [extracellular space] → Pyruvate [cytosol] + D-fructose-6-phosphate [cytosol]. Fructose transport via PEP:Pyr PTS (f6p generating) (periplasm), encoded by REF_Streptococcus_lutetiensis_RAST.CDS.111_mRNA and REF_Streptococcus_lutetiensis_RAST.CDS.111.
- Acetaldehyde [cytosol] ⇌ Acetaldehyde [extracellular space]. acetaldehyde transport via diffusion (extracellular to periplasm), no gene assigned.
- H+ [extracellular space] + Thiamin [extracellular space] → H+ [cytosol] + Thiamin [cytosol]. Thiamine transporter, no gene assigned.
- NADP [extracellular space] → NADP [cytosol]. NADP transporter, no gene assigned.